Lactobacillus plantarum strain RI-113 (Tjmoutinho/Lactobacillus): Glutathione metabolism
Organism: Lactiplantibacillus plantarum
5 reactions and 7 genes.
The model file names no subsystems; reactions are grouped by the subsystem or pathway that their identifiers have in BiGG, VMH, KEGG or MetaCyc, so a group may be only a fragment of its pathway.

reaction | equation | compartment | EC | gene rule | PMID
rxn00650_c: L-cysteinylglycine dipeptidase | H2O + Cys-Gly <=> Glycine + L-Cysteine | cytosol | 3.4.11.1, 3.4.11.2, 3.4.11.23 | 1590_._384_._peg_._2474 or 1590_._384_._peg_._1260 | -
rxn00351_c: gamma-L-Glutamyl-L-cysteine:glycine ligase (ADP-forming) | ATP + Glycine + gamma-Glutamylcysteine => ADP + Phosphate + GSH + H+ | cytosol | 6.3.2.3 | 1590_._384_._peg_._3407 or 1590_._384_._peg_._621 | -
rxn00205_c: Glutathione:hydrogen-peroxide oxidoreductase | H2O2 + 2 GSH => 2 H2O + Oxidized glutathione | cytosol | 1.11.1.9 | 1590_._384_._peg_._2499 or 1590_._384_._peg_._2499 | -
rxn06060_c: Thiosulfate:thiol sulfurtransferase | 2 GSH + H2S2O3 <=> H+ + Sulfite + Oxidized glutathione + H2S | cytosol | 2.8.1.3 | 1590_._384_._peg_._3234 or 1590_._384_._peg_._745 | -
rxn00646_c: L-Glutamate:L-cysteine gamma-ligase (ADP-forming) | ATP + L-Glutamate + L-Cysteine => ADP + Phosphate + H+ + gamma-Glutamylcysteine | cytosol | 6.3.2.2 | 1590_._384_._peg_._3407 or 1590_._384_._peg_._621 | -